Terpenoid backbone biosynthesis in unicellular cyanobacterium SU3
Subsystem of EMBL GEMs unicellular cyanobacterium SU3, a genome-scale metabolic model of unicellular cyanobacterium SU3. It holds 3 reactions and 2 genes.
The model file names no subsystems; reactions are grouped by the subsystem or pathway that their identifiers have in BiGG, VMH, KEGG or MetaCyc, so a group may be only a fragment of its pathway.

reaction | equation | compartment | EC | gene rule | PMID
2C-methyl-D-erythritol 2,4 cyclodiphosphate dehydratase | 2-C-methyl-D-erythritol 2,4-cyclodiphosphate + Nicotinamide adenine dinucleotide phosphate - reduced -> 1-hydroxy-2-methyl-2-(E)-butenyl 4-diphosphate + H2O + Nicotinamide adenine dinucleotide phosphate | cytosol | - | WP_087588856.1 | -
1-hydroxy-2-methyl-2-(E)-butenyl 4-diphosphate reductase (dmpp) | H+ + 1-hydroxy-2-methyl-2-(E)-butenyl 4-diphosphate + Nicotinamide adenine dinucleotide phosphate - reduced -> Dimethylallyl diphosphate + H2O + Nicotinamide adenine dinucleotide phosphate | cytosol | 1.17.1.2 | WP_087593481.1 | -
1-hydroxy-2-methyl-2-(E)-butenyl 4-diphosphate reductase (ipdp) | H+ + 1-hydroxy-2-methyl-2-(E)-butenyl 4-diphosphate + Nicotinamide adenine dinucleotide phosphate - reduced -> H2O + Isopentenyl diphosphate + Nicotinamide adenine dinucleotide phosphate | cytosol | 1.17.1.2 | WP_087593481.1 | -

Genes: WP_087593481.1, WP_087588856.1